iMM904 (cselig/COBRApy_tools): Sterol Metabolism
Organism: Saccharomyces cerevisiae S288C
49 reactions and 32 genes.

reaction | equation | compartment | EC | gene rule | PMID
C24STRer: C s24 sterol reductase endoplamic reticular | Ergosta 5 7 22 24 28 tetraen 3beta ol + H + Nicotinamide adenine dinucleotide phosphate reduced → Ergosterol + NADP+ | endoplasmic_Reticulum | 1.3.1.71 | ERG4 [YGL012W] | -
EPISTESTH_SCe: episterol ester hydrolase yeast specific extracellular | 0.01 episterol ester yeast specific + H2O → 0.01 episterol + H + 0.02 Hexadecanoate n C160 + 0.655 Hexadecenoate n C161 + 0.01 hexacosanoate n C260 + 0.03 octadecanoate n C180 + 0.27 octadecenoate n C181 + 0.015 tetradecanoate n C140 | extra_organism | - | YEH2 [YLR020C] | -
ERGSTESTH_SCe: ergosterol ester hydrolase yeast specific extracellular | 0.01 ergosterol ester yeast specific + H2O → 0.01 Ergosterol + H + 0.02 Hexadecanoate n C160 + 0.655 Hexadecenoate n C161 + 0.01 hexacosanoate n C260 + 0.03 octadecanoate n C180 + 0.27 octadecenoate n C181 + 0.015 tetradecanoate n C140 | extra_organism | - | YEH2 [YLR020C] | -
FECOSTESTH_SCe: fecosterol ester hydrolase yeast specific extracellular | 0.01 fecosterol ester yeast specific + H2O → 0.01 fecosterol + H + 0.02 Hexadecanoate n C160 + 0.655 Hexadecenoate n C161 + 0.01 hexacosanoate n C260 + 0.03 octadecanoate n C180 + 0.27 octadecenoate n C181 + 0.015 tetradecanoate n C140 | extra_organism | - | YEH2 [YLR020C] | -
HMGCOAR: Hydroxymethylglutaryl CoA reductase | CoA + R Mevalonate + 2 NADP+ ⇌ 2 H + Hydroxymethylglutaryl CoA + 2 Nicotinamide adenine dinucleotide phosphate reduced | cytosol | 1.1.1.34 | HMG2 [YLR450W] or HMG1 [YML075C] | -
HMGCOAS: Hydroxymethylglutaryl CoA synthase | CoA + H + Hydroxymethylglutaryl CoA ⇌ Acetoacetyl CoA + Acetyl CoA + H2O | cytosol | 4.1.3.5 | ERG13 [YML126C] | -
HMGCOASm: Hydroxymethylglutaryl CoA synthase mitochondrial | CoA + H + Hydroxymethylglutaryl CoA ⇌ Acetoacetyl CoA + Acetyl CoA + H2O | mitochondria | 4.1.3.5 | ERG13 [YML126C] | -
LANOSTESTH_SCe: lanosterol ester hydrolase yeast specific extracellular | H2O + 0.01 lanosterol ester yeast specific → H + 0.02 Hexadecanoate n C160 + 0.655 Hexadecenoate n C161 + 0.01 hexacosanoate n C260 + 0.01 Lanosterol + 0.03 octadecanoate n C180 + 0.27 octadecenoate n C181 + 0.015 tetradecanoate n C140 | extra_organism | - | YEH2 [YLR020C] | -
LNSTLS: lanosterol synthase | S Squalene 2 3 epoxide → Lanosterol | cytosol | 5.4.99.7 | ERG7 [YHR072W] | -
LANOSTAT_SC: Acyl CoAlanosterol acyltransferase yeast specific | 0.655 Hexadecenoyl CoA n C161CoA + 0.01 Hexacosanoyl CoA n C260CoA + 0.01 Lanosterol + 0.27 Octadecenoyl CoA n C181CoA + 0.02 Palmitoyl CoA n C160CoA + 0.03 Stearoyl CoA n C180CoA + 0.015 Tetradecanoyl CoA n C140CoA → CoA + 0.01 lanosterol ester yeast specific | cytosol | - | ARE1 [YCR048W] | -
LANOSTESTH_SC: lanosterol ester hydrolase yeast specific | H2O + 0.01 lanosterol ester yeast specific → H + 0.02 Hexadecanoate n C160 + 0.655 Hexadecenoate n C161 + 0.01 hexacosanoate n C260 + 0.01 Lanosterol + 0.03 octadecanoate n C180 + 0.27 octadecenoate n C181 + 0.015 tetradecanoate n C140 | cytosol | - | TGL1 [YKL140W] or YEH1 [YLL012W] | -
LNS14DM: cytochrome P450 lanosterol 14 alpha demethylase NADP | 2 H + Lanosterol + 3 Nicotinamide adenine dinucleotide phosphate reduced + 3 O2 → 4 4 dimethylcholesta 8 14 24 trienol + Formate + 4 H2O + 3 NADP+ | cytosol | 1.14.14.1 | ERG11 [YHR007C] and NCP1 [YHR042W] | -
C14STR: C 14 sterol reductase | 4 4 dimethylcholesta 8 14 24 trienol + H + Nicotinamide adenine dinucleotide phosphate reduced → 4 4 dimethylzymosterol + NADP+ | cytosol | - | ERG24 [YNL280C] | -
C4STMO1: C 4 sterol methyl oxidase 4 4 dimethylzymosterol | 4 4 dimethylzymosterol + 3 H + 3 Nicotinamide adenine dinucleotide phosphate reduced + 3 O2 → 4 Methylzymosterol intermediate 1 + 4 H2O + 3 NADP+ | cytosol | - | ERG25 [YGR060W] | -
C3STDH1: C 3 sterol dehydrogenase 4 methylzymosterol | 4 Methylzymosterol intermediate 1 + NAD+ → 4 Methylzymosterol intermediate 2 + CO2 + H + Nicotinamide adenine dinucleotide reduced | cytosol | 5.3.3.1 | ERG26 [YGL001C] | -
C3STKR1: C 3 sterol keto reductase 4 methylzymosterol | 4 Methylzymosterol intermediate 2 + H + Nicotinamide adenine dinucleotide phosphate reduced → 4 methylzymosterol + NADP+ | cytosol | 1.1.1.270 | ERG27 [YLR100W] | -
C4STMO2: C 4 sterol methyl oxidase 4 methylzymosterol | 4 methylzymosterol + 3 H + 3 Nicotinamide adenine dinucleotide phosphate reduced + 3 O2 → 4 H2O + 3 NADP+ + zymosterol intermediate 1 | cytosol | - | ERG25 [YGR060W] | -
C3STDH2: C 3 sterol dehydrogenase zymosterol | NAD+ + zymosterol intermediate 1 → CO2 + H + Nicotinamide adenine dinucleotide reduced + zymosterol intermediate 2 | cytosol | 5.3.3.1 | ERG26 [YGL001C] | -
C3STKR2: C 3 sterol keto reductase zymosterol | H + Nicotinamide adenine dinucleotide phosphate reduced + zymosterol intermediate 2 → NADP+ + zymosterol | cytosol | - | ERG27 [YLR100W] | -
CHLSTI: cholestenol delta isomerase lumped reaction | S Adenosyl L methionine + O2 + zymosterol → S Adenosyl L homocysteine + Ergosta 5 7 22 24 28 tetraen 3beta ol + H + 2 H2O | cytosol | 5.3.3.5 | - | -
SAM24MT: S adenosyl methionine delta 24 sterol c methyltransferase | S Adenosyl L methionine + zymosterol → S Adenosyl L homocysteine + fecosterol + H | cytosol | 2.1.1.41 | ERG6 [YML008C] | -
C8STI: C 8 sterol isomerase | fecosterol → episterol | cytosol | - | ERG2 [YMR202W] | -
C5STDS: C 5 sterol desaturase | episterol + H + Nicotinamide adenine dinucleotide phosphate reduced + O2 → ergosta 5 7 24 28 trienol + 2 H2O + NADP+ | cytosol | - | ERG3 [YLR056W] | -
C22STDS: C 22 sterol desaturase NADP | ergosta 5 7 24 28 trienol + H + Nicotinamide adenine dinucleotide phosphate reduced + O2 → Ergosta 5 7 22 24 28 tetraen 3beta ol + 2 H2O + NADP+ | cytosol | - | ERG5 [YMR015C] and NCP1 [YHR042W] | -
C22STDSx: C 22 sterol desaturase NAD | ergosta 5 7 24 28 trienol + H + Nicotinamide adenine dinucleotide reduced + O2 → Ergosta 5 7 22 24 28 tetraen 3beta ol + 2 H2O + NAD+ | cytosol | - | (CBR1 [YIL043C] and CYB5 [YNL111C] and ERG5 [YMR015C]) or (CYB5 [YNL111C] and ERG5 [YMR015C] and MCR1 [YKL150W]) | -
EPISTAT_SC: Acyl CoAepisterol acyltransferase yeast specific | 0.01 episterol + 0.655 Hexadecenoyl CoA n C161CoA + 0.01 Hexacosanoyl CoA n C260CoA + 0.27 Octadecenoyl CoA n C181CoA + 0.02 Palmitoyl CoA n C160CoA + 0.03 Stearoyl CoA n C180CoA + 0.015 Tetradecanoyl CoA n C140CoA → CoA + 0.01 episterol ester yeast specific | cytosol | - | ARE1 [YCR048W] | -
EPISTESTH_SC: episterol ester hydrolase yeast specific | 0.01 episterol ester yeast specific + H2O → 0.01 episterol + H + 0.02 Hexadecanoate n C160 + 0.655 Hexadecenoate n C161 + 0.01 hexacosanoate n C260 + 0.03 octadecanoate n C180 + 0.27 octadecenoate n C181 + 0.015 tetradecanoate n C140 | cytosol | - | YEH1 [YLL012W] or TGL1 [YKL140W] | -
FECOSTAT_SC: Acyl CoAfecosterol acyltransferase yeast specific | 0.01 fecosterol + 0.655 Hexadecenoyl CoA n C161CoA + 0.01 Hexacosanoyl CoA n C260CoA + 0.27 Octadecenoyl CoA n C181CoA + 0.02 Palmitoyl CoA n C160CoA + 0.03 Stearoyl CoA n C180CoA + 0.015 Tetradecanoyl CoA n C140CoA → CoA + 0.01 fecosterol ester yeast specific | cytosol | - | ARE1 [YCR048W] | -
FECOSTESTH_SC: fecosterol ester hydrolase yeast specific | 0.01 fecosterol ester yeast specific + H2O → 0.01 fecosterol + H + 0.02 Hexadecanoate n C160 + 0.655 Hexadecenoate n C161 + 0.01 hexacosanoate n C260 + 0.03 octadecanoate n C180 + 0.27 octadecenoate n C181 + 0.015 tetradecanoate n C140 | cytosol | - | TGL1 [YKL140W] or YEH1 [YLL012W] | -
ZYMSTAT_SC: Acyl CoAzymosterol acyltransferase yeast specific | 0.655 Hexadecenoyl CoA n C161CoA + 0.01 Hexacosanoyl CoA n C260CoA + 0.27 Octadecenoyl CoA n C181CoA + 0.02 Palmitoyl CoA n C160CoA + 0.03 Stearoyl CoA n C180CoA + 0.015 Tetradecanoyl CoA n C140CoA + 0.01 zymosterol → CoA + 0.01 zymosterol ester yeast specific | cytosol | - | ARE1 [YCR048W] | -
ZYMSTESTH_SC: zymosterol ester hydrolase yeast specific | H2O + 0.01 zymosterol ester yeast specific → H + 0.02 Hexadecanoate n C160 + 0.655 Hexadecenoate n C161 + 0.01 hexacosanoate n C260 + 0.03 octadecanoate n C180 + 0.27 octadecenoate n C181 + 0.015 tetradecanoate n C140 + 0.01 zymosterol | cytosol | - | TGL1 [YKL140W] or YEH1 [YLL012W] | -
LNS14DMx: cytochrome P450 lanosterol 14 alpha demethylase NAD | 2 H + Lanosterol + 3 Nicotinamide adenine dinucleotide reduced + 3 O2 → 4 4 dimethylcholesta 8 14 24 trienol + Formate + 4 H2O + 3 NAD+ | cytosol | 1.14.14.1 | (CYB5 [YNL111C] and ERG11 [YHR007C] and MCR1 [YKL150W]) or (CBR1 [YIL043C] and CYB5 [YNL111C] and ERG11 [YHR007C]) | -
MEVK1: mevalonate kinase atp | ATP + R Mevalonate → R 5 Phosphomevalonate + ADP + H | cytosol | 2.7.1.36 | ERG12 [YMR208W] | -
PMEVK: phosphomevalonate kinase | R 5 Phosphomevalonate + ATP → R 5 Diphosphomevalonate + ADP | cytosol | 2.7.4.2 | ERG8 [YMR220W] | -
DPMVD: diphosphomevalonate decarboxylase | R 5 Diphosphomevalonate + ATP → ADP + CO2 + Isopentenyl diphosphate + Phosphate | cytosol | 4.1.1.33 | MVD1 [YNR043W] | -
DMATT: dimethylallyltranstransferase | Dimethylallyl diphosphate + Isopentenyl diphosphate → Geranyl diphosphate + Diphosphate | cytosol | 2.5.1.1 | ERG20 [YJL167W] | -
GRTT: geranyltranstransferase | Geranyl diphosphate + Isopentenyl diphosphate → Farnesyl diphosphate + Diphosphate | cytosol | 2.5.1.10 | ERG20 [YJL167W] | -
FRTT: farnesyltranstransferase | Farnesyl diphosphate + Isopentenyl diphosphate → Geranylgeranyl diphosphate + Diphosphate | cytosol | 2.5.1.29 | BTS1 [YPL069C] | -
SQLS: Squalene synthase | 2 Farnesyl diphosphate + H + Nicotinamide adenine dinucleotide phosphate reduced → NADP+ + 2 Diphosphate + Squalene | cytosol | 2.5.1.21 | ERG9 [YHR190W] | -
IPDDI: isopentenyl diphosphate D isomerase | Isopentenyl diphosphate ⇌ Dimethylallyl diphosphate | cytosol | 5.3.3.2 | IDI1 [YPL117C] | -
MEVK2: mevalonate kinase ctp | CTP + R Mevalonate → R 5 Phosphomevalonate + CDP + H | cytosol | 2.7.1.36 | ERG12 [YMR208W] | -
MEVK3: mevalonate kinase gtp | GTP + R Mevalonate → R 5 Phosphomevalonate + GDP + H | cytosol | 2.7.1.36 | ERG12 [YMR208W] | -
MEVK4: mevalonate kinase utp | R Mevalonate + UTP → R 5 Phosphomevalonate + H + UDP | cytosol | 2.7.1.36 | ERG12 [YMR208W] | -
SQLEr: Squalene epoxidase endoplasmic reticular NADP | H + Nicotinamide adenine dinucleotide phosphate reduced + O2 + Squalene → S Squalene 2 3 epoxide + H2O + NADP+ | endoplasmic_Reticulum | 1.14.99.7 | ERG1 [YGR175C] and NCP1 [YHR042W] | -
SQLErx: Squalene epoxidase endoplasmic reticular NAD | H + Nicotinamide adenine dinucleotide reduced + O2 + Squalene → S Squalene 2 3 epoxide + H2O + NAD+ | endoplasmic_Reticulum | 1.14.99.7 | (CBR1 [YIL043C] and CYB5 [YNL111C] and ERG1 [YGR175C]) or (CYB5 [YNL111C] and ERG1 [YGR175C] and MCR1 [YKL150W]) | -
ZYMSTESTH_SCe: zymosterol ester hydrolase yeast specific extracellular | H2O + 0.01 zymosterol ester yeast specific → H + 0.02 Hexadecanoate n C160 + 0.655 Hexadecenoate n C161 + 0.01 hexacosanoate n C260 + 0.03 octadecanoate n C180 + 0.27 octadecenoate n C181 + 0.015 tetradecanoate n C140 + 0.01 zymosterol | extra_organism | - | YEH2 [YLR020C] | -
ERGSTAT_SC: Acyl CoAergosterol acyltransferase yeast specific | 0.01 Ergosterol + 0.655 Hexadecenoyl CoA n C161CoA + 0.01 Hexacosanoyl CoA n C260CoA + 0.27 Octadecenoyl CoA n C181CoA + 0.02 Palmitoyl CoA n C160CoA + 0.03 Stearoyl CoA n C180CoA + 0.015 Tetradecanoyl CoA n C140CoA → CoA + 0.01 ergosterol ester yeast specific | cytosol | - | ARE1 [YCR048W] or ARE2 [YNR019W] | -
ERGSTESTH_SC: ergosterol ester hydrolase yeast specific | 0.01 ergosterol ester yeast specific + H2O → 0.01 Ergosterol + H + 0.02 Hexadecanoate n C160 + 0.655 Hexadecenoate n C161 + 0.01 hexacosanoate n C260 + 0.03 octadecanoate n C180 + 0.27 octadecenoate n C181 + 0.015 tetradecanoate n C140 | cytosol | - | TGL1 [YKL140W] or YEH1 [YLL012W] | -
ERGSTGLCT: UDP glucoseergosterol glucosyltransferase | Ergosterol + UDPglucose → ergosterol 3 beta D glucoside + H + UDP | cytosol | 2.4.1.173 | ATG26 [YLR189C] | -